One subsystem of AGORA2 Pseudomonas stutzeri CCUG 29243, a genome-scale metabolic model of Pseudomonas stutzeri CCUG 29243, version 2.01: 3 reactions and 1 gene.
Reactions are grouped by the subsystem they have in other AGORA2 strains.

- 4-Hydroxymethylsalicylate + 2 H+ + NADH + O2 → 4-Hydroxymethylcatechol + CO2 + H2O + NAD+ in the cytoplasm. salicylate,NADH:oxygen oxidoreductase (EC 1.14.13.1), encoded by A458_RS28305.
- 2 H+ + m-Cresotic acid + NADH + O2 → 4-Methylcatechol + CO2 + H2O + NAD+ in the cytoplasm. salicylate,NADH:oxygen oxidoreductase (EC 1.14.13.1), encoded by A458_RS28305.
- 3-Methylsalicylate + 2 H+ + NADH + O2 → 3-Methylcatechol + CO2 + H2O + NAD+ in the cytoplasm. salicylate,NADH:oxygen oxidoreductase (EC 1.14.13.1), encoded by A458_RS28305.

Subsystem: Naphthalene degradation